Salicylate degradation in Ralstonia solanacearum
Subsystem of Ralstonia solanacearum (kerima01/FluxAnalysis_Ralstonia), a genome-scale metabolic model of Ralstonia solanacearum. It holds 4 reactions and 6 genes.

- H2O + Gentisyl_coa => proton H + Coenzyme_A + 2 5 Dihydroxybenzoate in the cytoplasm. gentisyl coa hydrolase, encoded by s0004.
- Salicylate + ATP + Coenzyme_A => Diphosphate + Salicyloyl_CoA + AMP in the cytoplasm. salicyllyl CoA synthase, encoded by NoAssignment.
- proton H + Dioxygen + Nicotinamide adenine dinucleotide reduced + Salicyloyl_CoA => H2O + NAD+ + Gentisyl_coa in the cytoplasm. salicyllyl CoA 5 hydroxylase, encoded by RSp0032 or RSc1826.
- Salicylate + Dioxygen + 2 proton H => H2O + 2 5 Dihydroxybenzoate in the cytoplasm. salicylate 5 hydroxylase, encoded by RSc1089 and RSc1090.